Path2Models BMID000000140721: Isoquinoline alkaloid biosynthesis
Organism: Shigella flexneri serotype 5b (strain 8401)
2 reactions and 3 genes.
The model assigns no subsystems; reactions are grouped by the KEGG pathway of their KEGG reaction, so a group may be only a fragment of its pathway. Arrows are two-way because the pipeline did not curate directions.

- 2-oxoglutarate + L-tyrosine zwitterion <-> 3-(4-hydroxyphenyl)pyruvate + L-glutamate in the intracellular. L-tyrosine:2-oxoglutarate aminotransferase (EC 2.6.1.1, 2.6.1.5, 2.6.1.57, 2.6.1.9), encoded by SFV_0930 or SFV_2081 or SFV_4159.
- H(+) + H2O + dioxygen + L-tyrosine zwitterion <-> H(+) + NH4(+) + 3-(4-hydroxyphenyl)pyruvate + hydrogen peroxide in the intracellular. L-Tyrosine:oxygen oxidoreductase (deaminating) (EC 1.4.3.2), encoded by SFV_0930 or SFV_2081 or SFV_4159.